One subsystem of 459472.19 (emmamglass/ProbioticsAndWomensHealth), a genome-scale metabolic model of Planococcus glaciei: 9 reactions and 24 genes.
The model file names no subsystems; reactions are grouped by the subsystem or pathway that their identifiers have in BiGG, VMH, KEGG or MetaCyc, so a group may be only a fragment of its pathway.
Gene identifiers with a prefix, such as dmt:DESME_01210, appear to be sequence matches in KEGG and can belong to other species.

- H2O + Glyceride <-> Carboxylic acid + Glycerol + H+ in the cytosol. Monoacylglycerol Acylhydrolase (EC 3.1.1.23, 3.1.1.79), encoded by dmt:DESME_01210 or dmg:GY50_0181 or spun:BFF78_06110 or acl:ACL_0543 or mrm:A7982_03111 or ttz:FHG85_12130.
- NAD + Glycerol <-> NADH + H+ + Glycerone in the cytosol. Glycerol:Nad+ 2-Oxidoreductase (EC 1.1.1.6), encoded by azt:TSH58p_05240.
- ATP + Glycerol <-> ADP + H+ + Glycerol-3-phosphate in the cytosol. ATP:glycerol 3-phosphotransferase (EC 2.7.1.30), encoded by play:DNR44_005840.
- Glycerol-3-phosphate + H2O -> Glycerol + Phosphate in the cytosol. Sn-Glycerol-3-Phosphate Phosphohydrolase (EC 3.1.3.21), encoded by bcl:ABC0854 or vpn:A21D_00453.
- Diglucosyl-diacylglycerol + Phosphatidylglycerol <-> Glycerophosphoglycoglycerolipid + 1,2-Diacyl-sn-glycerol in the cytosol. Phosphatidylglycerol:Membrane-Derived-Oligosaccharide-D-Glucose Glycerophosphotransferase (EC 2.7.8.20), encoded by pgq:FK545_11670 or phc:BBI08_10395 or pcx:LPB68_13495 or pll:I858_011015 or prt:AUC31_05820 or pgq:FK545_16040.
- UDP-glucose + 1,2-Diacyl-sn-glycerol <-> Glcbeta1->3acyl2Gro + UDP in the cytosol. UDPglucose:1,2-diacylglycerol 3-D-glucosyltransferase (EC 2.4.1.157, 2.4.1.336), encoded by prc:EW14_2027.
- ATP + 1,2-Diacyl-sn-glycerol <-> ADP + H+ + 1,2-diacyl-sn-glycerol 3-phosphate in the cytosol. ATP:1,2-diacylglycerol 3-phosphotransferase (EC 2.7.1.107), encoded by pof:GS400_01525 or play:DNR44_015950 or pku:AUO94_10825 or pgq:FK545_10090.
- D-Glyceraldehyde + H2O + NAD -> NADH + 2 H+ + Glycerate in the cytosol. D-Glyceraldehyde:Nad+ Oxidoreductase (EC 1.2.1.3), encoded by pgq:FK545_01130 or sld:T261_0279.
- 2,3-Di-O-acyl-1-O-(6-O-alpha-D-galactosyl-beta-D-galactosyl)-D- glycerol + H2O <-> MGDG + alpha-D-Galactose in the cytosol. Digalactosyl-diacylglycerol galactohydrolase (EC 3.2.1.22), encoded by pana:BBH88_17890.

Genes: dmt:DESME_01210, dmg:GY50_0181, spun:BFF78_06110, acl:ACL_0543, mrm:A7982_03111, ttz:FHG85_12130, prc:EW14_2027, bcl:ABC0854, vpn:A21D_00453, azt:TSH58p_05240, pgq:FK545_11670, phc:BBI08_10395, pcx:LPB68_13495, pll:I858_011015, prt:AUC31_05820, pgq:FK545_16040, pof:GS400_01525, play:DNR44_015950, pku:AUO94_10825, pgq:FK545_10090, pgq:FK545_01130, sld:T261_0279, play:DNR44_005840, pana:BBH88_17890

Subsystem: Glycerolipid metabolism